Fructose and mannose metabolism in Corynebacterium pseudotuberculosis 316
Subsystem of Path2Models BMID000000141585, a genome-scale metabolic model of Corynebacterium pseudotuberculosis 316. It holds 13 reactions and 12 genes.
The model assigns no subsystems; reactions are grouped by the KEGG pathway of their KEGG reaction, so a group may be only a fragment of its pathway. Arrows are two-way because the pipeline did not curate directions.

reaction | equation | compartment | EC | gene rule | PMID
D-fructose-1,6-bisphosphate D-glyceraldehyde-3-phosphate-lyase (glycerone-phosphate-forming) | D-fructofuranose 1,6-bisphosphate(4-) <=> D-glyceraldehyde 3-phosphate + glycerone phosphate | intracellular | 4.1.2.13 | Cp316_1919 | -
D-glyceraldehyde-3-phosphate aldose-ketose-isomerase | glycerone phosphate <=> D-glyceraldehyde 3-phosphate | intracellular | 5.3.1.1 | Cp316_1152 | -
D-Fructose 1-phosphate D-glyceraldehyde-3-phosphate-lyase | D-glyceraldehyde + glycerone phosphate <=> D-fructofuranose 1-phosphate(2-) | intracellular | 4.1.2.13 | Cp316_1919 | -
Protein-N(pai)-phosphohistidine:sugar N(pai)-phosphotransferase | 2 H(+) + Protein histidine + D-fructofuranose 1-phosphate(2-) <=> beta-D-fructofuranose + Protein N(pi)-phospho-L-histidine | intracellular | 2.7.1.69 | Cp316_1285 or Cp316_1374 | -
ATP:D-fructose 1-phosphotransferase | H(+) + ADP + D-fructofuranose 1-phosphate(2-) <=> beta-D-fructofuranose + ATP | intracellular | 2.7.1.3 | Cp316_1285 or Cp316_1374 | -
ATP:D-fructose-1-phosphate 6-phosphotransferase | H(+) + D-fructofuranose 1,6-bisphosphate(4-) + ADP <=> ATP + D-fructofuranose 1-phosphate(2-) | intracellular | 2.7.1.56 | Cp316_1284 | -
ATP:D-fructose-6-phosphate 1-phosphotransferase | H(+) + D-fructofuranose 1,6-bisphosphate(4-) + ADP <=> ATP + beta-D-fructofuranose 6-phosphate(2-) | intracellular | 2.7.1.11 | Cp316_0910 or Cp316_0765 | -
D-Fructose-1,6-bisphosphate 1-phosphohydrolase | H2O + D-fructofuranose 1,6-bisphosphate(4-) <=> beta-D-fructofuranose 6-phosphate(2-) + phosphate | intracellular | 3.1.3.11 | Cp316_0765 or Cp316_0910 | -
D-mannose-6-phosphate aldose-ketose-isomerase | beta-D-fructofuranose 6-phosphate(2-) <=> D-mannopyranose 6-phosphate(2-) | intracellular | 5.3.1.8 | Cp316_0531 | -
D-mannose 6-phosphate 1,6-phosphomutase | alpha-D-mannose 1-phosphate(2-) <=> D-mannopyranose 6-phosphate(2-) | intracellular | 5.4.2.8 | Cp316_0177 or Cp316_0494 or Cp316_0529 | -
diphosphate:D-fructose-6-phosphate 1-phosphotransferase | H(+) + D-fructofuranose 1,6-bisphosphate(4-) + phosphate <=> diphosphate(3-) + beta-D-fructofuranose 6-phosphate(2-) | intracellular | 2.7.1.90 | Cp316_0765 or Cp316_0910 | -
GTP:alpha-D-mannose-1-phosphate guanylyltransferase | H(+) + GTP + alpha-D-mannose 1-phosphate(2-) <=> diphosphate(3-) + GDP-alpha-D-mannose | intracellular | 2.7.7.13 | Cp316_0524 | -
GDP:D-mannose-1-phosphate guanylyltransferase | H(+) + GDP-alpha-D-mannose + phosphate <=> H(+) + GDP(2-) + alpha-D-mannose 1-phosphate(2-) | intracellular | 2.7.7.22 | Cp316_0524 | -